Citric acid cycle in Bacillus cereus AH1271
Subsystem of AGORA2 Bacillus cereus AH1271, a genome-scale metabolic model of Bacillus cereus AH1271, version 2.01. It holds 25 reactions and 30 genes.

1. aconitase (half-reaction A, Citrate hydro-lyase) (ACONTa), EC 4.2.1.3
   Citrate ⇌ cis-Aconitate + Water  (cytosol)
   Genes: BCERE0028_RS16550 and (BCERE0028_RS16550 or WP_000238550.1)
   MetaNetX MNXR443

2. aconitase (half-reaction B, Isocitrate hydro-lyase) (ACONTb), EC 4.2.1.3
   cis-Aconitate + Water ⇌ Isocitrate  (cytosol)
   Genes: BCERE0028_RS16550 and (WP_000238550.1 or BCERE0028_RS16550)
   MetaNetX MNXR30609

3. isocitrate dehydrogenase NAD irreversible (ICDHxi)
   Isocitrate + Nicotinamide adenine dinucleotide → 2-Oxoglutarate + Carbon dioxide + Nicotinamide adenine dinucleotide - reduced  (cytosol)

4. 2-oxoglutarate synthase (rev) (OOR2r), EC 1.2.7.3
   Carbon dioxide + Reduced ferredoxin + Succinyl-CoA ⇌ 2-Oxoglutarate + Coenzyme A + Oxidized ferredoxin + proton  (cytosol)
   Genes: 526992.3.1259_14.peg or 526992.3.1260_15.peg
   MetaNetX MNXR84838

5. 2-oxoglutarate dehydrogenase (r0163c), EC 1.2.4.2
   2-Oxoglutarate + proton + Thiamine diphosphate → 3-Carboxy-1-hydroxypropyl-ThPP + Carbon dioxide  (cytosol)
   Genes: 526992.3.4646_12.peg or 526992.3.4647_11.peg
   MetaNetX MNXR70375

6. 3-Carboxy-1-hydroxypropyl-ThPP:lipoamide (3CARLPDH), EC 1.2.4.2
   3-Carboxy-1-hydroxypropyl-ThPP + lipoamide ⇌ S-Succinyldihydrolipoamide + Thiamine diphosphate  (cytosol)
   Genes: 526992.3.4646_12.peg or 526992.3.4647_11.peg
   MetaNetX MNXR79613

7. Isocitrate Dehydrogenase (NADP) (ICDHy), EC 1.1.1.42
   Isocitrate + Nicotinamide adenine dinucleotide phosphate → 2-Oxoglutarate + Carbon dioxide + Nicotinamide adenine dinucleotide phosphate - reduced  (cytosol)
   Genes: 526992.3.2226_7.peg

8. Isocitrate lyase (ICL), EC 4.1.3.1
   Isocitrate → glyoxylate + Succinate  (cytosol)
   Genes: 526992.3.4439_41.peg
   MetaNetX MNXR31733

9. succinate dehydrogenase (SUCD1i)
   Flavin adenine dinucleotide oxidized + Succinate → Flavin adenine dinucleotide reduced + Fumarate  (cytosol)
   Genes: BCERE0028_RS20775 and (WP_000676749.1 or BCERE0028_RS20770) and (WP_001053553.1 or BCERE0028_RS20765)

10. fumarate reductase (FRD7), EC 1.3.99.1
   Fumarate + Ubiquinol-8 → Ubiquinone-8 + Succinate  (cytosol)

11. succinate dehydrogenase (irreversible) (SUCDi), EC 1.3.5.2
   Ubiquinone-8 + Succinate → Fumarate + Ubiquinol-8  (cytosol)
   Genes: 526992.3.2027_32.peg or 526992.3.2028_27.peg or 526992.3.2029_28.peg
   MetaNetX MNXR69008

12. Fumarase (FUM), EC 4.2.1.2
   Fumarate + Water ⇌ L-malate  (cytosol)
   Genes: 526992.3.3270_34.peg or 526992.3.5192_36.peg
   Rhea 12463; KEGG R01082; MetaNetX MNXR99705

13. (S)-Malate:FAD oxidoreductase, irreversible (MALFADOi)
   Flavin adenine dinucleotide oxidized + L-malate → Flavin adenine dinucleotide reduced + Oxaloacetate  (cytosol)
   Genes: BCERE0028_RS13545 or WP_000069146.1

14. Malate Dehydrogenase (MDH), EC 1.1.1.299, 1.1.1.37
   L-malate + Nicotinamide adenine dinucleotide ⇌ proton + Nicotinamide adenine dinucleotide - reduced + Oxaloacetate  (cytosol)
   Genes: 526992.3.2227_38.peg
   Rhea 21435; KEGG R00342; MetaNetX MNXR101439

15. ITP oxaloacetate carboxy lyase adding ITP phosphoenolpyruvate forming, irreversible (OAACLi)
   ITP(3-) + Oxaloacetate → Carbon dioxide + IDP(3-) + Phosphoenolpyruvate  (cytosol)
   Genes: BCERE0028_RS17750 or WP_000911720.1

16. Oxaloacetate synthase, reversible (OAASr), EC 2.3.3.1, 2.3.3.3, 4.1.3.7
   Citrate + Coenzyme A + proton ⇌ Acetyl-CoA + Water + Oxaloacetate  (cytosol)
   Genes: 526992.3.2225.peg
   MetaNetX MNXR1298

17. phosphoenolpyruvate carboxykinase (PPCK), EC 4.1.1.49
   ATP + Oxaloacetate → ADP + Carbon dioxide + Phosphoenolpyruvate  (cytosol)
   Genes: BCERE0028_RS22200

18. Malate dehydrogenase (ubiquinone 8 as acceptor) (MDH2), EC 1.1.5.4
   L-malate + Ubiquinone-8 → Oxaloacetate + Ubiquinol-8  (cytosol)
   Genes: 526992.3.473_40.peg
   MetaNetX MNXR69427

19. Malate dehydrogenase (menaquinone 8 as acceptor) (MDH3), EC 1.1.5.4
   L-malate + Menaquinone 8 → Menaquinol 8 + Oxaloacetate  (cytosol)
   Genes: 526992.3.473_40.peg
   MetaNetX MNXR26688

20. malic enzyme (NAD) (ME1), EC 1.1.1.38
   L-malate + Nicotinamide adenine dinucleotide → Carbon dioxide + Nicotinamide adenine dinucleotide - reduced + Pyruvate  (cytosol)
   Genes: BCERE0028_RS08225 or WP_002071285.1
   MetaNetX MNXR3470

21. succinate dehydrogenase (irreversible) (menaquinone8) (SUCDimq)
   Menaquinone 8 + Succinate → Fumarate + Menaquinol 8  (cytosol)
   Genes: 526992.3.2027_32.peg or 526992.3.2028_27.peg or 526992.3.2029_28.peg

22. succinyl-CoA synthetase (ADP-forming) (SUCOAS), EC 6.2.1.5
   ATP + Coenzyme A + Succinate ⇌ ADP + hydrogenphosphate + Succinyl-CoA  (cytosol)
   Genes: 526992.3.1406_21.peg or 526992.3.1407_20.peg
   MetaNetX MNXR4958

23. succinyl-CoA:enzyme N6-(dihydrolipoyl)lysine S-succinyltransferase, irreversible (r0556ci)
   dihydrolipoamide + Succinyl-CoA → S-Succinyldihydrolipoamide + Coenzyme A  (cytosol)
   Genes: 526992.3.4646_12.peg or 526992.3.4647_11.peg

24. Citrate Lyase (CITL), EC 4.1.3.6
   Citrate → Acetate + Oxaloacetate  (cytosol)
   Rhea 10763; KEGG R00362; MetaNetX MNXR96731

25. succinate dehyrdogenase (SUCD4), EC 1.3.99.1
   Flavin adenine dinucleotide reduced + Ubiquinone-8 ⇌ Flavin adenine dinucleotide oxidized + Ubiquinol-8  (cytosol)
   Genes: ((WP_000676749.1 or BCERE0028_RS20770) and BCERE0028_RS20775) or (BCERE0028_RS20765 or WP_001053553.1)
   MetaNetX MNXR84240

Genes: 526992.3.4646_12.peg, 526992.3.4647_11.peg, BCERE0028_RS16550, WP_000238550.1, 526992.3.3270_34.peg, 526992.3.5192_36.peg, 526992.3.2226_7.peg, 526992.3.4439_41.peg, BCERE0028_RS13545, WP_000069146.1, 526992.3.2227_38.peg, 526992.3.473_40.peg, BCERE0028_RS08225, WP_002071285.1, BCERE0028_RS17750, WP_000911720.1, 526992.3.2225.peg, 526992.3.1259_14.peg, 526992.3.1260_15.peg, BCERE0028_RS22200, BCERE0028_RS20775, WP_000676749.1, BCERE0028_RS20770, WP_001053553.1, BCERE0028_RS20765, 526992.3.2027_32.peg, 526992.3.2028_27.peg, 526992.3.2029_28.peg, 526992.3.1406_21.peg, 526992.3.1407_20.peg